phaeogem Ectocarpus sp2 MALE: PWY66-429
Organism: Ectocarpus
4 reactions and 24 genes.

1. Acetyl-CoA:carbon-dioxide ligase (ADP-forming) (ACETYL-COA-CARBOXYLTRANSFER-RXN)
   ATP + acetyl-CoA + hydrogencarbonate => ADP + phosphate + malonyl-CoA + H+  (cytosol)
   Genes: (Ecto_sp2_M_contig176_4585_1) or (Ecto_sp2_M_contig19678_5359_1) or (Ecto_sp2_M_contig5861_12588_1) or (Ecto_sp2_M_contig15847_3785_1) or (Ecto_sp2_M_contig6744_13710_1) or (Ecto_sp2_M_contig17735_4650_1 and Ecto_sp2_M_contig17724_4645_1) or (Ecto_sp2_M_contig9833_16708_1) or (Ecto_sp2_M_contig19678_5359_1 and Ecto_sp2_M_contig17735_4650_1 and Ecto_sp2_M_contig24281_6759_1 and Ecto_sp2_M_contig17724_4645_1) or (Ecto_sp2_M_contig5861_12588_1 and Ecto_sp2_M_contig15847_3785_1 and Ecto_sp2_M_contig9833_16708_1) or (Ecto_sp2_M_contig24281_6759_1 and Ecto_sp2_M_contig19678_5359_1)

2. malonyl-ACP:[acyl-carrier-protein] transferase (MALONYL-COA-ACP-TRANSACYL-RXN)
   malonyl-CoA + a soluble [acyl-carrier protein] => CoA + a malonyl-[acp]  (cytosol)
   Genes: (Ecto_sp2_M_contig311_8349_1) or (Ecto_sp2_M_contig871_15695_1)

3. Acyl-[acyl-carrier-protein]:malonyl-[acyl-carrier-protein] (3-OXOACYL-ACP-SYNTH-BASE-RXN)
   an acetyl-[acp] + a malonyl-[acp] + H+ => a soluble [acyl-carrier protein] + an acetoacetyl-[acp] + CO2  (cytosol)
   Genes: (Ecto_sp2_M_contig12092_1584_1 and Ecto_sp2_M_contig13201_2300_1) or (Ecto_sp2_M_contig2642_7319_1) or (Ecto_sp2_M_contig11904_1461_1 and Ecto_sp2_M_contig8779_15755_1 and Ecto_sp2_M_contig12303_1713_1 and Ecto_sp2_M_contig9151_16096_1 and Ecto_sp2_M_contig9303_16240_1) or (Ecto_sp2_M_contig5183_11658_1) or (Ecto_sp2_M_contig1036_295_1) or (Ecto_sp2_M_contig9303_16240_1 and Ecto_sp2_M_contig12303_1713_1) or (Ecto_sp2_M_contig12092_1584_1)

4. S-acetyltransferase (ACP-S-ACETYLTRANSFER-RXN)
   acetyl-CoA + a soluble [acyl-carrier protein] <=> CoA + an acetyl-[acp]  (cytosol)
   Genes: (Ecto_sp2_M_contig872_15706_1) or (Ecto_sp2_M_contig567_12335_1) or (Ecto_sp2_M_contig8244_15230_1)